filtered-Reactions.tbl (DriesClose/Validation-PaRMMoSaHN), a genome-scale metabolic model of an organism or community that the file does not name: subsystems with one or two reactions (part 3 of 4)

3,6-anhydro-alpha-L-galactopyranose degradation
1. 2-Dehydro-3-deoxy-D-gluconate:NAD+ 5-oxidoreductase, EC 1.1.1.127
   NAD + 2-keto-3-deoxygluconate ⇌ H+ + NADH + 2,5-Diketo-3-deoxy-D-gluconate  (cytosol)
   Genes: EGBHEG_07830 or EGBHEG_14800 or EGBHEG_24950

trehalose biosynthesis IV
1. Maltose alpha-D-glucosylmutase, EC 5.4.99.16
   Maltose ⇌ TRHL  (cytosol)
   Genes: EGBHEG_02755 or EGBHEG_12945 or EGBHEG_20735 or EGBHEG_26480
2. Maltose alpha-D-glucosylmutase, EC 5.4.99.16
   beta-Maltose ⇌ TRHL  (cytosol)
   Genes: EGBHEG_02755 or EGBHEG_12945 or EGBHEG_20735 or EGBHEG_26480

myo-inositol degradation I
1. 2-Deoxy-5-keto-D-gluconic acid 6-phosphate Dihydroxyacetone phosphate-lyase, EC 4.1.2.29
   DKHP ⇌ Glycerone-phosphate + 3-Oxopropanoate  (cytosol)
   Genes: EGBHEG_00765

D-arabitol degradation
1. ATP:D-xylulose 5-phosphotransferase, EC 2.7.1.17
   ATP + D-Lyxulose → H+ + ADP + D-Xylulose5-phosphate  (cytosol)
   Genes: EGBHEG_03090 or EGBHEG_12355

xylitol degradation
1. ATP:D-xylulose 5-phosphotransferase, EC 2.7.1.17
   ATP + D-Lyxulose → H+ + ADP + D-Xylulose5-phosphate  (cytosol)
   Genes: EGBHEG_03090 or EGBHEG_12355

D-xylose degradation I
1. ATP:D-xylulose 5-phosphotransferase, EC 2.7.1.17
   ATP + D-Lyxulose → H+ + ADP + D-Xylulose5-phosphate  (cytosol)
   Genes: EGBHEG_03090 or EGBHEG_12355

L-histidine degradation III
1. 5,10-Methenyltetrahydrofolate 5-hydrolase(decyclizing), EC 3.5.4.9
   H2O + 5-10-Methenyltetrahydrofolate ⇌ H+ + 10-Formyltetrahydrofolate  (cytosol)
   Genes: EGBHEG_22050

tetrahydrofolate salvage from 5,10-methenyltetrahydrofolate
1. 5,10-Methenyltetrahydrofolate 5-hydrolase(decyclizing), EC 3.5.4.9
   H2O + 5-10-Methenyltetrahydrofolate ⇌ H+ + 10-Formyltetrahydrofolate  (cytosol)
   Genes: EGBHEG_22050

mono-trans, poly-cis decaprenyl phosphate biosynthesis
1. Dimethylallyl-diphosphate:isopentenyl-diphosphate, EC 2.5.1.1
   Isopentenyldiphosphate + DMAPP ⇌ PPi + H+ + Geranyldiphosphate  (cytosol)
   Genes: EGBHEG_22065

geranyl diphosphate biosynthesis
1. Dimethylallyl-diphosphate:isopentenyl-diphosphate, EC 2.5.1.1
   Isopentenyldiphosphate + DMAPP ⇌ PPi + H+ + Geranyldiphosphate  (cytosol)
   Genes: EGBHEG_22065

trans, trans-farnesyl diphosphate biosynthesis
1. Dimethylallyl-diphosphate:isopentenyl-diphosphate, EC 2.5.1.1
   Isopentenyldiphosphate + DMAPP ⇌ PPi + H+ + Geranyldiphosphate  (cytosol)
   Genes: EGBHEG_22065
2. Geranyl-diphosphate:isopentenyl-diphosphate geranyltrans-transferase, EC 2.5.1.10
   Isopentenyldiphosphate + Geranyldiphosphate → PPi + H+ + Farnesyldiphosphate  (cytosol)
   Genes: EGBHEG_22065

all-trans-farnesol biosynthesis
1. Dimethylallyl-diphosphate:isopentenyl-diphosphate, EC 2.5.1.1
   Isopentenyldiphosphate + DMAPP ⇌ PPi + H+ + Geranyldiphosphate  (cytosol)
   Genes: EGBHEG_22065
2. Geranyl-diphosphate:isopentenyl-diphosphate geranyltrans-transferase, EC 2.5.1.10
   Isopentenyldiphosphate + Geranyldiphosphate → PPi + H+ + Farnesyldiphosphate  (cytosol)
   Genes: EGBHEG_22065

bisabolene biosynthesis (engineered)
1. Dimethylallyl-diphosphate:isopentenyl-diphosphate, EC 2.5.1.1
   Isopentenyldiphosphate + DMAPP ⇌ PPi + H+ + Geranyldiphosphate  (cytosol)
   Genes: EGBHEG_22065
2. Geranyl-diphosphate:isopentenyl-diphosphate geranyltrans-transferase, EC 2.5.1.10
   Isopentenyldiphosphate + Geranyldiphosphate → PPi + H+ + Farnesyldiphosphate  (cytosol)
   Genes: EGBHEG_22065

(3S)-linalool biosynthesis
1. Dimethylallyl-diphosphate:isopentenyl-diphosphate, EC 2.5.1.1
   Isopentenyldiphosphate + DMAPP ⇌ PPi + H+ + Geranyldiphosphate  (cytosol)
   Genes: EGBHEG_22065

linalool biosynthesis I
1. Dimethylallyl-diphosphate:isopentenyl-diphosphate, EC 2.5.1.1
   Isopentenyldiphosphate + DMAPP ⇌ PPi + H+ + Geranyldiphosphate  (cytosol)
   Genes: EGBHEG_22065

ipsdienol biosynthesis
1. Dimethylallyl-diphosphate:isopentenyl-diphosphate, EC 2.5.1.1
   Isopentenyldiphosphate + DMAPP ⇌ PPi + H+ + Geranyldiphosphate  (cytosol)
   Genes: EGBHEG_22065

viridicatumtoxin biosynthesis
1. Dimethylallyl-diphosphate:isopentenyl-diphosphate, EC 2.5.1.1
   Isopentenyldiphosphate + DMAPP ⇌ PPi + H+ + Geranyldiphosphate  (cytosol)
   Genes: EGBHEG_22065

(3R)-linalool biosynthesis
1. Dimethylallyl-diphosphate:isopentenyl-diphosphate, EC 2.5.1.1
   Isopentenyldiphosphate + DMAPP ⇌ PPi + H+ + Geranyldiphosphate  (cytosol)
   Genes: EGBHEG_22065

taurine biosynthesis I
1. 3-Sulfo-L-alanine carboxy-lyase (taurine-forming), EC 4.1.1.29
   H+ + L-Cysteate → CO2 + Taurine  (cytosol)
   Genes: EGBHEG_19380

chorismate biosynthesis from 3-dehydroquinate
1. 5-O-(1-Carboxyvinyl)-3-phosphoshikimate phosphate-lyase (chorismate-forming), EC 4.2.3.5, 4.6.1.4
   5-O--1-Carboxyvinyl-3-phosphoshikimate → Phosphate + Chorismate  (cytosol)
   Genes: EGBHEG_08275

bacilysin biosynthesis
1. Chorismate pyruvatemutase, EC 5.4.99.5
   Chorismate → Prephenate  (cytosol)
   Genes: EGBHEG_08280

4-aminobenzoate biosynthesis
1. chorismate:L-glutamine aminotransferase, EC 2.6.1.85, 6.3.5.8
   L-Glutamine + Chorismate ⇌ L-Glutamate + ADC  (cytosol)
   Genes: (EGBHEG_10810 or EGBHEG_22295) and (EGBHEG_10815 or EGBHEG_22290)

chloramphenicol biosynthesis
1. chorismate:L-glutamine aminotransferase, EC 2.6.1.85, 6.3.5.8
   L-Glutamine + Chorismate ⇌ L-Glutamate + ADC  (cytosol)
   Genes: (EGBHEG_10810 or EGBHEG_22295) and (EGBHEG_10815 or EGBHEG_22290)

nicotinate degradation III
1. nicotinate:NADP+ 6-oxidoreductase (hydroxylating), EC 1.17.1.5, 1.5.1.13
   H+ + NADPH + 6-Hydroxynicotinate → H2O + NADP + Niacin  (cytosol)
   Genes: EGBHEG_01185 or EGBHEG_01195 or EGBHEG_25080 or EGBHEG_25115
2. (2R,3S)-2,3-dimethylmalate hydro-lyase (dimethylmaleate-forming), EC 4.2.1.85
   2,3-Dimethylmalate ⇌ H2O + Dimethylmaleic acid  (cytosol)
   Genes: (EGBHEG_20165 or EGBHEG_23945) and (EGBHEG_22805 or EGBHEG_23950)

D-gluconate degradation
1. ATP:D-Gluconate 6-phosphotransferase, EC 2.7.1.12
   ATP + GLCN → H+ + ADP + 6-Phospho-D-gluconate  (cytosol)
   Genes: EGBHEG_03090 or EGBHEG_12355

sorbitol biosynthesis II
1. ATP:D-Gluconate 6-phosphotransferase, EC 2.7.1.12
   ATP + GLCN → H+ + ADP + 6-Phospho-D-gluconate  (cytosol)
   Genes: EGBHEG_03090 or EGBHEG_12355

L-lysine degradation XI (mammalian)
1. L-2-Aminoadipate:2-oxoglutarate aminotransferase, EC 2.6.1.39
   2-Oxoglutarate + L-2-Aminoadipate ⇌ L-Glutamate + 2-Oxoadipate  (cytosol)
   Genes: EGBHEG_01645 or EGBHEG_10265 or EGBHEG_11245 or EGBHEG_13560
2. N6-(L-1,3-Dicarboxypropyl)-L-lysine:NAD+ oxidoreductase, EC 1.5.1.9
   H2O + NAD + Saccharopine ⇌ H+ + L-Glutamate + NADH + 2-Aminoadipate 6-semialdehyde  (cytosol)
   Genes: EGBHEG_09245

L-lysine biosynthesis V
1. L-2-Aminoadipate:2-oxoglutarate aminotransferase, EC 2.6.1.39
   2-Oxoglutarate + L-2-Aminoadipate ⇌ L-Glutamate + 2-Oxoadipate  (cytosol)
   Genes: EGBHEG_01645 or EGBHEG_10265 or EGBHEG_11245 or EGBHEG_13560

L-lysine degradation V
1. L-2-Aminoadipate:2-oxoglutarate aminotransferase, EC 2.6.1.39
   2-Oxoglutarate + L-2-Aminoadipate ⇌ L-Glutamate + 2-Oxoadipate  (cytosol)
   Genes: EGBHEG_01645 or EGBHEG_10265 or EGBHEG_11245 or EGBHEG_13560

L-lysine degradation II (L-pipecolate pathway)
1. L-2-Aminoadipate:2-oxoglutarate aminotransferase, EC 2.6.1.39
   2-Oxoglutarate + L-2-Aminoadipate ⇌ L-Glutamate + 2-Oxoadipate  (cytosol)
   Genes: EGBHEG_01645 or EGBHEG_10265 or EGBHEG_11245 or EGBHEG_13560

methyl phomopsenoate biosynthesis
1. Geranyl-diphosphate:isopentenyl-diphosphate geranyltrans-transferase, EC 2.5.1.10
   Isopentenyldiphosphate + Geranyldiphosphate → PPi + H+ + Farnesyldiphosphate  (cytosol)
   Genes: EGBHEG_22065
2. trans,trans-Farnesyl-diphosphate:isopentenyl-diphosphate farnesyltranstransferase, EC 2.5.1.29
   Isopentenyldiphosphate + Farnesyldiphosphate → PPi + H+ + Geranylgeranyl diphosphate  (cytosol)
   Genes: EGBHEG_22065

Entner-Doudoroff shunt
1. 6-Phospho-D-gluconate hydro-lyase(2-dehydro-3-deoxy-6-phospho-D-gluconate-forming), EC 4.2.1.12
   6-Phospho-D-gluconate → H2O + 2-Keto-3-deoxy-6-phosphogluconate  (cytosol)
   Genes: EGBHEG_10775 or EGBHEG_10935 or EGBHEG_21435
2. 6-Phospho-D-gluconate hydro-lyase(2-dehydro-3-deoxy-6-phospho-D-gluconate-forming), EC 4.2.1.12
   6-Phospho-D-gluconate → H2O + 2-Dehydro-3-deoxy-D-galactonate 6-phosphate  (cytosol)
   Genes: EGBHEG_10775 or EGBHEG_10935 or EGBHEG_21435

geranylgeranyl diphosphate biosynthesis
1. trans,trans-Farnesyl-diphosphate:isopentenyl-diphosphate farnesyltranstransferase, EC 2.5.1.29
   Isopentenyldiphosphate + Farnesyldiphosphate → PPi + H+ + Geranylgeranyl diphosphate  (cytosol)
   Genes: EGBHEG_22065

fusicoccin A biosynthesis
1. trans,trans-Farnesyl-diphosphate:isopentenyl-diphosphate farnesyltranstransferase, EC 2.5.1.29
   Isopentenyldiphosphate + Farnesyldiphosphate → PPi + H+ + Geranylgeranyl diphosphate  (cytosol)
   Genes: EGBHEG_22065

plaunotol biosynthesis
1. trans,trans-Farnesyl-diphosphate:isopentenyl-diphosphate farnesyltranstransferase, EC 2.5.1.29
   Isopentenyldiphosphate + Farnesyldiphosphate → PPi + H+ + Geranylgeranyl diphosphate  (cytosol)
   Genes: EGBHEG_22065

paspaline biosynthesis
1. trans,trans-Farnesyl-diphosphate:isopentenyl-diphosphate farnesyltranstransferase, EC 2.5.1.29
   Isopentenyldiphosphate + Farnesyldiphosphate → PPi + H+ + Geranylgeranyl diphosphate  (cytosol)
   Genes: EGBHEG_22065

brassicicene C biosynthesis
1. trans,trans-Farnesyl-diphosphate:isopentenyl-diphosphate farnesyltranstransferase, EC 2.5.1.29
   Isopentenyldiphosphate + Farnesyldiphosphate → PPi + H+ + Geranylgeranyl diphosphate  (cytosol)
   Genes: EGBHEG_22065

ophiobolin F biosynthesis
1. trans,trans-Farnesyl-diphosphate:isopentenyl-diphosphate farnesyltranstransferase, EC 2.5.1.29
   Isopentenyldiphosphate + Farnesyldiphosphate → PPi + H+ + Geranylgeranyl diphosphate  (cytosol)
   Genes: EGBHEG_22065

fructose degradation
1. ATP:D-fructose-1-phosphate 6-phosphotransferase, EC 2.7.1.56
   ATP + D-fructose-1-phosphate → H+ + ADP + D-fructose-1,6-bisphosphate  (cytosol)
   Genes: EGBHEG_00460
2. ATP:D-tagatose-6-phosphate 1-phosphotransferase, EC 2.7.1.11
   ATP + D-Tagatose 6-phosphate → H+ + ADP + D-Tagatose 1,6-biphosphate  (cytosol)
   Genes: EGBHEG_00460 or EGBHEG_06845 or EGBHEG_18480

ferrichrome A biosynthesis
1. (S)-3-Hydroxy-3-methylglutaryl-CoA hydro-lyase (trans-3-methylglutaconyl-CoA-forming), EC 4.2.1.18
   HMG-CoA ⇌ H2O + 3-Methylglutaconyl-CoA  (cytosol)

pyrimidine deoxyribonucleosides salvage
1. 5,10-Methylenetetrahydrofolate:dUMP C-methyltransferase, EC 2.1.1.45
   5-10-Methylenetetrahydrofolate + dUMP → Dihydrofolate + dTMP  (cytosol)
   Genes: EGBHEG_06010
2. TMDSf, EC 2.1.1.45
   5-10-Methylenetetrahydrofolate + dUMP + FMNH2 ⇌ H+ + FMN + Tetrahydrofolate + dTMP  (cytosol)
   Genes: EGBHEG_06010

retinoate biosynthesis I
1. Retinol:NAD+ oxidoreductase, EC 1.1.1.1
   NAD + Retinol ⇌ H+ + NADH + Retinal  (cytosol)
   Genes: EGBHEG_02120 or EGBHEG_22150 or EGBHEG_23635

dipicolinate biosynthesis
1. L-Aspartate-4-semialdehyde:NADP+ oxidoreductase (phosphorylating), EC 1.2.1.11
   Phosphate + NADP + L-Aspartate4-semialdehyde ⇌ H+ + NADPH + 4-Phospho-L-aspartate  (cytosol)
   Genes: EGBHEG_00225 or EGBHEG_25425
2. L-Aspartate-4-semialdehyde hydro-lyase (adding pyruvate and cyclizing), EC 4.3.3.7, 4.2.1.52
   Pyruvate + L-Aspartate4-semialdehyde → H2O + H+ + (2S,4S)-4-Hydroxy-2,3,4,5-tetrahydrodipicolinate  (cytosol)
   Genes: EGBHEG_00220 or EGBHEG_06380 or EGBHEG_07210

ectoine biosynthesis
1. L-Aspartate-4-semialdehyde:NADP+ oxidoreductase (phosphorylating), EC 1.2.1.11
   Phosphate + NADP + L-Aspartate4-semialdehyde ⇌ H+ + NADPH + 4-Phospho-L-aspartate  (cytosol)
   Genes: EGBHEG_00225 or EGBHEG_25425

3-dehydroquinate biosynthesis II (archaea)
1. L-Aspartate-4-semialdehyde:NADP+ oxidoreductase (phosphorylating), EC 1.2.1.11
   Phosphate + NADP + L-Aspartate4-semialdehyde ⇌ H+ + NADPH + 4-Phospho-L-aspartate  (cytosol)
   Genes: EGBHEG_00225 or EGBHEG_25425

spermidine biosynthesis II
1. L-Aspartate-4-semialdehyde:NADP+ oxidoreductase (phosphorylating), EC 1.2.1.11
   Phosphate + NADP + L-Aspartate4-semialdehyde ⇌ H+ + NADPH + 4-Phospho-L-aspartate  (cytosol)
   Genes: EGBHEG_00225 or EGBHEG_25425

norspermidine biosynthesis
1. L-Aspartate-4-semialdehyde:NADP+ oxidoreductase (phosphorylating), EC 1.2.1.11
   Phosphate + NADP + L-Aspartate4-semialdehyde ⇌ H+ + NADPH + 4-Phospho-L-aspartate  (cytosol)
   Genes: EGBHEG_00225 or EGBHEG_25425

grixazone biosynthesis
1. L-Aspartate-4-semialdehyde:NADP+ oxidoreductase (phosphorylating), EC 1.2.1.11
   Phosphate + NADP + L-Aspartate4-semialdehyde ⇌ H+ + NADPH + 4-Phospho-L-aspartate  (cytosol)
   Genes: EGBHEG_00225 or EGBHEG_25425

L-methionine biosynthesis IV
1. L-Aspartate-4-semialdehyde:NADP+ oxidoreductase (phosphorylating), EC 1.2.1.11
   Phosphate + NADP + L-Aspartate4-semialdehyde ⇌ H+ + NADPH + 4-Phospho-L-aspartate  (cytosol)
   Genes: EGBHEG_00225 or EGBHEG_25425

cremeomycin biosynthesis
1. L-Aspartate-4-semialdehyde:NADP+ oxidoreductase (phosphorylating), EC 1.2.1.11
   Phosphate + NADP + L-Aspartate4-semialdehyde ⇌ H+ + NADPH + 4-Phospho-L-aspartate  (cytosol)
   Genes: EGBHEG_00225 or EGBHEG_25425

PWY-6559-2
1. L-Aspartate-4-semialdehyde:NADP+ oxidoreductase (phosphorylating), EC 1.2.1.11
   Phosphate + NADP + L-Aspartate4-semialdehyde ⇌ H+ + NADPH + 4-Phospho-L-aspartate  (cytosol)
   Genes: EGBHEG_00225 or EGBHEG_25425

DIBOA-glucoside biosynthesis
1. (1S,2R)-1-C-(indol-3-yl)glycerol 3-phosphate D-glyceraldehyde-3-phosphate-lyase, EC 4.2.1.20
   Indoleglycerol phosphate ⇌ indol + Glyceraldehyde3-phosphate  (cytosol)
   Genes: EGBHEG_22315 and EGBHEG_22320

glycerol degradation III
1. Propane-1,3-diol:NAD+ 1-oxidoreductase, EC 1.1.1.1
   H+ + NADH + Propanal ⇌ NAD + Optal  (cytosol)
   Genes: EGBHEG_02120 or EGBHEG_09470 or EGBHEG_12345 or EGBHEG_22150 or EGBHEG_23635
2. propane-1,3-diol:NAD+ 1-oxidoreductase, EC 1.1.1.202
   NAD + 1,3-Propanediol ⇌ H+ + NADH + 3-Hydroxypropanal  (cytosol)
   Genes: EGBHEG_02120 or EGBHEG_09470 or EGBHEG_12345 or EGBHEG_22150 or EGBHEG_23635

D-xylose degradation VI
1. D-Xylonate hydro-lyase, EC 4.2.1.82
   D-Xylonate → H2O + 2-Dehydro-3-deoxy-D-xylonate  (cytosol)
   Genes: EGBHEG_10775 or EGBHEG_10935 or EGBHEG_21435

L-arabinose degradation V
1. L-Arabinonate hydro-lyase, EC 4.2.1.25
   L-Arabinonate → H2O + 2-Dehydro-3-deoxy-L-pentonate  (cytosol)
   Genes: EGBHEG_10775 or EGBHEG_10935 or EGBHEG_21435

dTDP-D-desosamine biosynthesis
1. dTDPglucose 4,6-hydro-lyase, EC 4.2.1.46
   dTDPglucose → H2O + dTDP-4-oxo-6-deoxy-D-glucose  (cytosol)
   Genes: EGBHEG_04205 or EGBHEG_07325

dTDP-D-ravidosamine and dTDP-4-acetyl-D-ravidosamine biosynthesis
1. dTDPglucose 4,6-hydro-lyase, EC 4.2.1.46
   dTDPglucose → H2O + dTDP-4-oxo-6-deoxy-D-glucose  (cytosol)
   Genes: EGBHEG_04205 or EGBHEG_07325

dTDP-N-acetylthomosamine biosynthesis
1. dTDPglucose 4,6-hydro-lyase, EC 4.2.1.46
   dTDPglucose → H2O + dTDP-4-oxo-6-deoxy-D-glucose  (cytosol)
   Genes: EGBHEG_04205 or EGBHEG_07325
2. dTDP-4-amino-4,6-dideoxy-D-galactose:2-oxoglutarate aminotransferase, EC 2.6.1.59
   2-Oxoglutarate + dTDP-4-amino-4,6-dideoxy-D-galactose ⇌ L-Glutamate + dTDP-4-oxo-6-deoxy-D-glucose  (cytosol)
   Genes: EGBHEG_02275 or EGBHEG_04225

dTDP-3-acetamido-3,6-dideoxy-alpha-D-glucose biosynthesis
1. dTDPglucose 4,6-hydro-lyase, EC 4.2.1.46
   dTDPglucose → H2O + dTDP-4-oxo-6-deoxy-D-glucose  (cytosol)
   Genes: EGBHEG_04205 or EGBHEG_07325

dTDP-alpha-D-mycaminose biosynthesis
1. dTDPglucose 4,6-hydro-lyase, EC 4.2.1.46
   dTDPglucose → H2O + dTDP-4-oxo-6-deoxy-D-glucose  (cytosol)
   Genes: EGBHEG_04205 or EGBHEG_07325

dTDP-D-forosamine biosynthesis
1. dTDPglucose 4,6-hydro-lyase, EC 4.2.1.46
   dTDPglucose → H2O + dTDP-4-oxo-6-deoxy-D-glucose  (cytosol)
   Genes: EGBHEG_04205 or EGBHEG_07325

dTDP-3-acetamido-alpha-D-fucose biosynthesis
1. dTDPglucose 4,6-hydro-lyase, EC 4.2.1.46
   dTDPglucose → H2O + dTDP-4-oxo-6-deoxy-D-glucose  (cytosol)
   Genes: EGBHEG_04205 or EGBHEG_07325

dTDP-D-olivose, dTDP-D-oliose and dTDP-D-mycarose biosynthesis
1. dTDPglucose 4,6-hydro-lyase, EC 4.2.1.46
   dTDPglucose → H2O + dTDP-4-oxo-6-deoxy-D-glucose  (cytosol)
   Genes: EGBHEG_04205 or EGBHEG_07325

dTDP-L-olivose biosynthesis
1. dTDPglucose 4,6-hydro-lyase, EC 4.2.1.46
   dTDPglucose → H2O + dTDP-4-oxo-6-deoxy-D-glucose  (cytosol)
   Genes: EGBHEG_04205 or EGBHEG_07325

dTDP-L-mycarose biosynthesis
1. dTDPglucose 4,6-hydro-lyase, EC 4.2.1.46
   dTDPglucose → H2O + dTDP-4-oxo-6-deoxy-D-glucose  (cytosol)
   Genes: EGBHEG_04205 or EGBHEG_07325

dTDP-L-megosamine biosynthesis
1. dTDPglucose 4,6-hydro-lyase, EC 4.2.1.46
   dTDPglucose → H2O + dTDP-4-oxo-6-deoxy-D-glucose  (cytosol)
   Genes: EGBHEG_04205 or EGBHEG_07325

dTDP-4-O-demethyl-beta-L-noviose biosynthesis
1. dTDPglucose 4,6-hydro-lyase, EC 4.2.1.46
   dTDPglucose → H2O + dTDP-4-oxo-6-deoxy-D-glucose  (cytosol)
   Genes: EGBHEG_04205 or EGBHEG_07325

dTDP-D-beta-fucofuranose biosynthesis
1. dTDPglucose 4,6-hydro-lyase, EC 4.2.1.46
   dTDPglucose → H2O + dTDP-4-oxo-6-deoxy-D-glucose  (cytosol)
   Genes: EGBHEG_04205 or EGBHEG_07325

dTDP-N-acetylviosamine biosynthesis
1. dTDPglucose 4,6-hydro-lyase, EC 4.2.1.46
   dTDPglucose → H2O + dTDP-4-oxo-6-deoxy-D-glucose  (cytosol)
   Genes: EGBHEG_04205 or EGBHEG_07325

dTDP-6-deoxy-alpha-D-allose biosynthesis
1. dTDPglucose 4,6-hydro-lyase, EC 4.2.1.46
   dTDPglucose → H2O + dTDP-4-oxo-6-deoxy-D-glucose  (cytosol)
   Genes: EGBHEG_04205 or EGBHEG_07325

dTDP-beta-L-4-epi-vancosamine biosynthesis
1. dTDPglucose 4,6-hydro-lyase, EC 4.2.1.46
   dTDPglucose → H2O + dTDP-4-oxo-6-deoxy-D-glucose  (cytosol)
   Genes: EGBHEG_04205 or EGBHEG_07325

dTDP-beta-L-digitoxose biosynthesis
1. dTDPglucose 4,6-hydro-lyase, EC 4.2.1.46
   dTDPglucose → H2O + dTDP-4-oxo-6-deoxy-D-glucose  (cytosol)
   Genes: EGBHEG_04205 or EGBHEG_07325

dTDP-L-daunosamine biosynthesis
1. dTDPglucose 4,6-hydro-lyase, EC 4.2.1.46
   dTDPglucose → H2O + dTDP-4-oxo-6-deoxy-D-glucose  (cytosol)
   Genes: EGBHEG_04205 or EGBHEG_07325

dTDP-sibirosamine biosynthesis
1. dTDPglucose 4,6-hydro-lyase, EC 4.2.1.46
   dTDPglucose → H2O + dTDP-4-oxo-6-deoxy-D-glucose  (cytosol)
   Genes: EGBHEG_04205 or EGBHEG_07325

D-arabinose degradation IV
1. D-Arabinonate hydro-lyase, EC 4.2.1.5
   D-Arabinonate → H2O + 2-Dehydro-3-deoxy-D-xylonate  (cytosol)
   Genes: EGBHEG_00440

D-galactonate degradation
1. D-Galactonate hydro-lyase, EC 4.2.1.140, 4.2.1.6
   D-Galactonate → H2O + 2-Dehydro-3-deoxy-D-galactonate  (cytosol)
   Genes: EGBHEG_10775 or EGBHEG_10935 or EGBHEG_21435

3-dehydroquinate biosynthesis I
1. 2-Dehydro-3-deoxy-D-arabino-heptonate 7-phosphate phosphate-lyase (cyclyzing), EC 4.2.3.4, 4.6.1.3
   DAHP → Phosphate + 5-Dehydroquinate  (cytosol)
   Genes: EGBHEG_08265

L-arginine degradation IX (arginine:pyruvate transaminase pathway)
1. L-arginine:pyruvate aminotransferase, EC 2.6.1.84
   Pyruvate + L-Arginine ⇌ L-Alanine + 2-Oxo-5-guanidinopentanoate  (cytosol)
   Genes: EGBHEG_00200 or EGBHEG_09735 or EGBHEG_10665
2. 2-oxo-5-Guanidinopentanoate carboxy-lyase, EC 4.1.1.75
   H+ + 2-Oxo-5-guanidinopentanoate → CO2 + 4-Guanidinobutanal  (cytosol)
   Genes: EGBHEG_04425 or EGBHEG_05630 or EGBHEG_09930 or EGBHEG_23935

L-arginine degradation VIII (arginine oxidase pathway)
1. 2-oxo-5-Guanidinopentanoate carboxy-lyase, EC 4.1.1.75
   H+ + 2-Oxo-5-guanidinopentanoate → CO2 + 4-Guanidinobutanal  (cytosol)
   Genes: EGBHEG_04425 or EGBHEG_05630 or EGBHEG_09930 or EGBHEG_23935

L-arginine degradation XII
1. 2-oxo-5-Guanidinopentanoate carboxy-lyase, EC 4.1.1.75
   H+ + 2-Oxo-5-guanidinopentanoate → CO2 + 4-Guanidinobutanal  (cytosol)
   Genes: EGBHEG_04425 or EGBHEG_05630 or EGBHEG_09930 or EGBHEG_23935

galactitol degradation
1. ATP:D-tagatose-6-phosphate 1-phosphotransferase, EC 2.7.1.11
   ATP + D-Tagatose 6-phosphate → H+ + ADP + D-Tagatose 1,6-biphosphate  (cytosol)
   Genes: EGBHEG_00460 or EGBHEG_06845 or EGBHEG_18480

lactose and galactose degradation I
1. ATP:D-tagatose-6-phosphate 1-phosphotransferase, EC 2.7.1.11
   ATP + D-Tagatose 6-phosphate → H+ + ADP + D-Tagatose 1,6-biphosphate  (cytosol)
   Genes: EGBHEG_00460 or EGBHEG_06845 or EGBHEG_18480
2. Lactose 6-phosphate 6-phosphogalactohydrolase, EC 3.2.1.85
   H2O + Lactose-6-phosphate → beta-D-Glucose + 6-Phospho-D-galactose  (cytosol)
   Genes: EGBHEG_06940 or EGBHEG_07725 or EGBHEG_07935 or EGBHEG_08735 or EGBHEG_11425 or EGBHEG_15260 or EGBHEG_20945 or EGBHEG_26220

fucose degradation
1. ATP:L-fuculose 1-phosphotransferase, EC 2.7.1.51
   ATP + L-Fuculose → H+ + ADP + L-Fuculose1-phosphate  (cytosol)
   Genes: EGBHEG_09060

coenzyme A biosynthesis II (eukaryotic)
1. N-[(R)-4'-Phosphopantothenoyl]-L-cysteine carboxy-lyase, EC 4.1.1.36
   H+ + (R)-4'-Phosphopantothenoyl-L-cysteine → CO2 + Phosphopantetheine  (cytosol)
   Genes: EGBHEG_19380

L-carnitine biosynthesis
1. 4-Trimethylammoniobutanal:NAD+ 1-oxidoreductase, EC 1.2.1.3, 1.1.1.70
   H2O + NAD + 4-Trimethylammoniobutanal ⇌ 2 H+ + NADH + gamma-butyrobetaine  (cytosol)
   Genes: EGBHEG_12345

phytate degradation I
1. myo-inositol-hexakisphosphate 4-phosphohydrolase, EC 3.1.3.62, 3.1.3.26
   H2O + Phytate → Phosphate + H+ + Inositol 1,2,3,5,6-pentakisphosphate  (cytosol)
   Genes: EGBHEG_05945
2. myo-inositol-hexakisphosphate 4-phosphohydrolase, EC 3.1.3.62, 3.1.3.26
   H2O + Phytate → Phosphate + 6 H+ + (1R,2R,3S,4R,5S,6S)-6-hydroxycyclohexane-1,2,3,4,5-pentayl pentakis(phosphate)  (cytosol)
   Genes: EGBHEG_05945

hydroxymethylpyrimidine salvage
1. ATP:4-amino-5-hydroxymethyl-2-methylpyrimidine 5-phosphotransferase, EC 2.7.1.49
   ATP + Toxopyrimidine → H+ + ADP + 4-Amino-5-phosphomethyl-2-methylpyrimidine  (cytosol)
   Genes: EGBHEG_08880
2. ATP:4-amino-2-methyl-5-phosphomethylpyrimidine phosphotransferase, EC 2.7.4.7
   H+ + ATP + 4-Amino-5-phosphomethyl-2-methylpyrimidine ⇌ ADP + 4-Amino-2-methyl-5-diphosphomethylpyrimidine  (cytosol)
   Genes: EGBHEG_08880

thiamine salvage IV (yeast)
1. ATP:4-amino-5-hydroxymethyl-2-methylpyrimidine 5-phosphotransferase, EC 2.7.1.49
   ATP + Toxopyrimidine → H+ + ADP + 4-Amino-5-phosphomethyl-2-methylpyrimidine  (cytosol)
   Genes: EGBHEG_08880
2. ATP:4-amino-2-methyl-5-phosphomethylpyrimidine phosphotransferase, EC 2.7.4.7
   H+ + ATP + 4-Amino-5-phosphomethyl-2-methylpyrimidine ⇌ ADP + 4-Amino-2-methyl-5-diphosphomethylpyrimidine  (cytosol)
   Genes: EGBHEG_08880

tetrahydromethanopterin biosynthesis
1. 2-amino-4-hydroxy-6-(D-erythro-1,2,3-trihydroxypropyl)-7,8-dihydropteridine glycolaldehyde-lyase, EC 4.1.2.25
   Dihydroneopterin → Glycolaldehyde + 6-hydroxymethyl dihydropterin  (cytosol)

6-hydroxymethyl-dihydropterin diphosphate biosynthesis II (Methanocaldococcus)
1. 2-amino-4-hydroxy-6-(D-erythro-1,2,3-trihydroxypropyl)-7,8-dihydropteridine glycolaldehyde-lyase, EC 4.1.2.25
   Dihydroneopterin → Glycolaldehyde + 6-hydroxymethyl dihydropterin  (cytosol)

chondroitin sulfate degradation I (bacterial)
1. 4-Deoxy-beta-D-gluc-4-enuronosyl-(1,3)-N-acetyl-D-galactosamine-6-sulfate 6-sulfohydrolase, EC 3.1.6.10
   H2O + 4-Deoxy-beta-D-gluc-4-enuronosyl-(1,3)-N-acetyl-D-galactosamine 6-sulfate → H+ + Sulfate + 4-Deoxy-beta-D-gluc-4-enuronosyl-(1,3)-N-acetyl-D-galactosamine  (cytosol)
   Genes: EGBHEG_08460

L-selenocysteine biosynthesis I (bacteria)
1. ATP:selenide, water phosphotransferase, EC 2.7.9.3
   H2O + ATP + Selenide ⇌ Phosphate + 2 H+ + AMP + Selenophosphate  (cytosol)
   Genes: EGBHEG_25135
2. L-Serine:tRNA(Ser) ligase (AMP-forming), EC 6.1.1.11
   ATP + L-Serine + tRNA(Ser) ⇌ PPi + 2 H+ + AMP + L-Seryl-tRNA(Ser)  (cytosol)
   Genes: EGBHEG_20665

L-selenocysteine biosynthesis II (archaea and eukaryotes)
1. ATP:selenide, water phosphotransferase, EC 2.7.9.3
   H2O + ATP + Selenide ⇌ Phosphate + 2 H+ + AMP + Selenophosphate  (cytosol)
   Genes: EGBHEG_25135
2. L-Serine:tRNA(Ser) ligase (AMP-forming), EC 6.1.1.11
   ATP + L-Serine + tRNA(Ser) ⇌ PPi + 2 H+ + AMP + L-Seryl-tRNA(Ser)  (cytosol)
   Genes: EGBHEG_20665

iso-bile acids biosynthesis I
1. 3alpha-Hydroxy-5beta-cholanate:NAD+ oxidoreductase, EC 1.1.1.52
   NAD + Lithocholate ⇌ H+ + NADH + 3-Oxo-5beta-cholanate  (cytosol)
   Genes: EGBHEG_12445 or EGBHEG_18890 or EGBHEG_23375
2. 3alpha-hydroxycholanate dehydrogenase (NAD+) utilizing DCA
   NAD + Deoxycholate ⇌ H+ + NADH + (5beta,12alpha)-12-hydroxy-3-oxocholan-24-oate  (cytosol)
   Genes: EGBHEG_12445 or EGBHEG_18890 or EGBHEG_23375

bile acids 3-O-epimerization
1. 3alpha-Hydroxy-5beta-cholanate:NAD+ oxidoreductase, EC 1.1.1.52
   NAD + Lithocholate ⇌ H+ + NADH + 3-Oxo-5beta-cholanate  (cytosol)
   Genes: EGBHEG_12445 or EGBHEG_18890 or EGBHEG_23375
2. 3alpha-hydroxycholanate dehydrogenase (NAD+) utilizing DCA
   NAD + Deoxycholate ⇌ H+ + NADH + (5beta,12alpha)-12-hydroxy-3-oxocholan-24-oate  (cytosol)
   Genes: EGBHEG_12445 or EGBHEG_18890 or EGBHEG_23375

adenosylcobalamin biosynthesis from adenosylcobinamide-GDP I
1. Nicotinate-nucleotide:dimethylbenzimidazole phospho-D-ribosyltransferase, EC 2.4.2.21
   Nicotinate ribonucleotide + Dimethylbenzimidazole ⇌ H+ + Niacin + alpha-Ribazole 5'-phosphate  (cytosol)
   Genes: EGBHEG_20000
2. Nicotinate-nucleotide 5-hydroxybenzimidazole phosphoribosyltransferase, EC 2.4.2.21
   Nicotinate ribonucleotide + 5-hydroxybenzimidazole → H+ + Niacin + N1-(5-Phospho-alpha-D-ribosyl)-5-hydroxybenzimidazole  (cytosol)
   Genes: EGBHEG_20000

adeninyl adenosylcobamide biosynthesis from adenosylcobinamide-GDP
1. Nicotinate-nucleotide:dimethylbenzimidazole phospho-D-ribosyltransferase, EC 2.4.2.21
   Nicotinate ribonucleotide + Dimethylbenzimidazole ⇌ H+ + Niacin + alpha-Ribazole 5'-phosphate  (cytosol)
   Genes: EGBHEG_20000
2. Nicotinate-nucleotide 5-hydroxybenzimidazole phosphoribosyltransferase, EC 2.4.2.21
   Nicotinate ribonucleotide + 5-hydroxybenzimidazole → H+ + Niacin + N1-(5-Phospho-alpha-D-ribosyl)-5-hydroxybenzimidazole  (cytosol)
   Genes: EGBHEG_20000

2-methyladeninyl adenosylcobamide biosynthesis from adenosylcobinamide-GDP
1. Nicotinate-nucleotide:dimethylbenzimidazole phospho-D-ribosyltransferase, EC 2.4.2.21
   Nicotinate ribonucleotide + Dimethylbenzimidazole ⇌ H+ + Niacin + alpha-Ribazole 5'-phosphate  (cytosol)
   Genes: EGBHEG_20000
2. Nicotinate-nucleotide 5-hydroxybenzimidazole phosphoribosyltransferase, EC 2.4.2.21
   Nicotinate ribonucleotide + 5-hydroxybenzimidazole → H+ + Niacin + N1-(5-Phospho-alpha-D-ribosyl)-5-hydroxybenzimidazole  (cytosol)
   Genes: EGBHEG_20000

5-methoxy-6-methylbenzimidazolyl adenosylcobamide biosynthesis from adenosylcobinamide-GDP
1. Nicotinate-nucleotide:dimethylbenzimidazole phospho-D-ribosyltransferase, EC 2.4.2.21
   Nicotinate ribonucleotide + Dimethylbenzimidazole ⇌ H+ + Niacin + alpha-Ribazole 5'-phosphate  (cytosol)
   Genes: EGBHEG_20000
2. Nicotinate-nucleotide 5-hydroxybenzimidazole phosphoribosyltransferase, EC 2.4.2.21
   Nicotinate ribonucleotide + 5-hydroxybenzimidazole → H+ + Niacin + N1-(5-Phospho-alpha-D-ribosyl)-5-hydroxybenzimidazole  (cytosol)
   Genes: EGBHEG_20000

5-methoxybenzimidazolyl adenosylcobamide biosynthesis from adenosylcobinamide-GDP
1. Nicotinate-nucleotide:dimethylbenzimidazole phospho-D-ribosyltransferase, EC 2.4.2.21
   Nicotinate ribonucleotide + Dimethylbenzimidazole ⇌ H+ + Niacin + alpha-Ribazole 5'-phosphate  (cytosol)
   Genes: EGBHEG_20000
2. Nicotinate-nucleotide 5-hydroxybenzimidazole phosphoribosyltransferase, EC 2.4.2.21
   Nicotinate ribonucleotide + 5-hydroxybenzimidazole → H+ + Niacin + N1-(5-Phospho-alpha-D-ribosyl)-5-hydroxybenzimidazole  (cytosol)
   Genes: EGBHEG_20000

5-methylbenzimidazolyl adenosylcobamide biosynthesis from adenosylcobinamide-GDP
1. Nicotinate-nucleotide:dimethylbenzimidazole phospho-D-ribosyltransferase, EC 2.4.2.21
   Nicotinate ribonucleotide + Dimethylbenzimidazole ⇌ H+ + Niacin + alpha-Ribazole 5'-phosphate  (cytosol)
   Genes: EGBHEG_20000
2. Nicotinate-nucleotide 5-hydroxybenzimidazole phosphoribosyltransferase, EC 2.4.2.21
   Nicotinate ribonucleotide + 5-hydroxybenzimidazole → H+ + Niacin + N1-(5-Phospho-alpha-D-ribosyl)-5-hydroxybenzimidazole  (cytosol)
   Genes: EGBHEG_20000

5-hydroxybenzimidazolyl adenosylcobamide biosynthesis from adenosylcobinamide-GDP
1. Nicotinate-nucleotide:dimethylbenzimidazole phospho-D-ribosyltransferase, EC 2.4.2.21
   Nicotinate ribonucleotide + Dimethylbenzimidazole ⇌ H+ + Niacin + alpha-Ribazole 5'-phosphate  (cytosol)
   Genes: EGBHEG_20000
2. Nicotinate-nucleotide 5-hydroxybenzimidazole phosphoribosyltransferase, EC 2.4.2.21
   Nicotinate ribonucleotide + 5-hydroxybenzimidazole → H+ + Niacin + N1-(5-Phospho-alpha-D-ribosyl)-5-hydroxybenzimidazole  (cytosol)
   Genes: EGBHEG_20000

benzimidazolyl adenosylcobamide biosynthesis from adenosylcobinamide-GDP
1. Nicotinate-nucleotide:dimethylbenzimidazole phospho-D-ribosyltransferase, EC 2.4.2.21
   Nicotinate ribonucleotide + Dimethylbenzimidazole ⇌ H+ + Niacin + alpha-Ribazole 5'-phosphate  (cytosol)
   Genes: EGBHEG_20000
2. Nicotinate-nucleotide 5-hydroxybenzimidazole phosphoribosyltransferase, EC 2.4.2.21
   Nicotinate ribonucleotide + 5-hydroxybenzimidazole → H+ + Niacin + N1-(5-Phospho-alpha-D-ribosyl)-5-hydroxybenzimidazole  (cytosol)
   Genes: EGBHEG_20000